Glycolysis / gluconeogenesis in Saccharomyces cerevisiae S288C
Subsystem of Model Exported from COBRA Toolbox (hongzhonglu/yeast_GEM_multi_omics_analysis), a genome-scale metabolic model of Saccharomyces cerevisiae S288C. It holds 32 reactions and 43 genes.

1. mitochondrial alcohol dehydrogenase (r_0165)
   acetaldehyde + H+ + NADH → ethanol + NAD  (cytoplasm)
   Genes: ADH4 or ADH3

2. aldehyde dehydrogenase (acetylaldehyde, NAD) (r_0174)
   acetaldehyde + H2O + NAD → acetate + 2 H+ + NADH  (cytoplasm)
   Genes: ALD4

3. D-fructose 1-phosphate D-glyceraldehyde-3-phosphate-lyase (r_0322)
   D-fructose 1-phosphate ⇌ D-glyceraldehyde + dihydroxyacetone phosphate  (cytoplasm)
   Genes: FBA1

4. fructose-bisphosphate aldolase (r_0450)
   D-fructose 1,6-bisphosphate ⇌ dihydroxyacetone phosphate + glyceraldehyde 3-phosphate  (cytoplasm)
   Genes: FBA1

5. sedoheptulose 1,7-bisphosphate D-glyceraldehyde-3-phosphate-lyase (r_0990)
   sedoheptulose 1,7-bisphosphate ⇌ D-erythrose 4-phosphate + dihydroxyacetone phosphate  (cytoplasm)
   Genes: FBA1

6. triose-phosphate isomerase (r_1054)
   dihydroxyacetone phosphate ⇌ glyceraldehyde 3-phosphate  (cytoplasm)
   Genes: TPI1

7. glyceraldehyde-3-phosphate dehydrogenase (r_0486)
   glyceraldehyde 3-phosphate + NAD + phosphate ⇌ 1,3-bisphospho-D-glycerate + H+ + NADH  (cytoplasm)
   Genes: TDH3 or TDH1 or TDH2

8. diphosphoglyceromutase (r_0356)
   1,3-bisphospho-D-glycerate ⇌ 2,3-bisphospho-D-glyceric acid + H+  (cytoplasm)
   Genes: GPM1

9. phosphoglycerate kinase (r_0892)
   1,3-bisphospho-D-glycerate + ADP ⇌ 3-phosphonato-D-glycerate(3-) + ATP  (cytoplasm)
   Genes: PGK1

10. phosphoglycerate mutase (r_0893)
   3-phosphonato-D-glycerate(3-) ⇌ 2-phospho-D-glyceric acid  (cytoplasm)
   Genes: YOR283W or GPM1

11. enolase (r_0366)
   2-phospho-D-glyceric acid ⇌ H2O + phosphoenolpyruvate  (cytoplasm)
   Genes: ERR2 or ENO1 or ENO2 or ERR3 or ERR1

12. pyruvate kinase (r_0962)
   ADP + H+ + phosphoenolpyruvate → ATP + pyruvate  (cytoplasm)
   Genes: CDC19 or PYK2

13. pyruvate decarboxylase (r_0959)
   H+ + pyruvate → acetaldehyde + CO2  (cytoplasm)
   Genes: PDC6 or PDC1 or PDC5

14. aldehyde dehydrogenase (acetaldehyde, NADP) (r_0173)
   acetaldehyde + H2O + NADP(+) → acetate + 2 H+ + NADPH  (cytoplasm)
   Genes: ALD6

15. pyruvate decarboxylase (acetoin-forming) (r_0960)
   acetaldehyde + H+ + pyruvate → (R)-acetoin + CO2  (cytoplasm)
   Genes: PDC6 or PDC1 or PDC5

16. alcohol dehydrogenase, (acetaldehyde to ethanol) (r_2115)
   acetaldehyde + H+ + NADH → ethanol + NAD  (cytoplasm)
   Genes: ADH5 or ADH1

17. alcohol dehydrogenase (ethanol to acetaldehyde) (r_0163)
   ethanol + NAD → acetaldehyde + H+ + NADH  (cytoplasm)
   Genes: ADH2

18. acetaldehyde dehydrogenase (r_2116)
   acetaldehyde + H2O + NAD → acetate + 2 H+ + NADH  (cytoplasm)
   Genes: HFD1 or ALD2 or ALD5 or ALD4
   Note: MetaNetX ID curated (PR #220) | KEGG ID curated (PR #220) | model.S(601,851) curated (PR #222)

19. hexokinase (D-fructose:ATP) (r_0533)
   ATP + D-fructose → ADP + D-fructose 6-phosphate + H+  (cytoplasm)
   Genes: NGK1 or HXK1 or HXK2

20. glucose-6-phosphate isomerase (r_0467)
   D-glucose 6-phosphate ⇌ D-fructose 6-phosphate  (cytoplasm)
   Genes: PGI1
   Note: alternative MetaNetX ID MNXR130328 (PR #220)

21. phosphofructokinase (r_0886)
   ATP + D-fructose 6-phosphate → ADP + D-fructose 1,6-bisphosphate + H+  (cytoplasm)
   Genes: PFK1 and PFK2

22. hexokinase (D-glucose:ATP) (r_0534)
   ATP + D-glucose → ADP + D-glucose 6-phosphate + H+  (cytoplasm)
   Genes: NGK1 or GLK1 or HXK1 or HXK2 or EMI2

23. hexokinase (D-mannose:ATP) (r_0535)
   ATP + D-mannose → ADP + D-mannose 6-phosphate + H+  (cytoplasm)
   Genes: NGK1 or HXK1 or HXK2

24. pyruvate dehydrogenase (r_0961)
   CoA + NAD + pyruvate → acetyl-CoA + CO2 + NADH  (cytoplasm)
   Genes: PDB1 and PDA1 and LPD1 and PDX1 and LAT1

25. ATP:D-fructose 6-phosphotransferase (r_4283)
   ATP + D-fructose → ADP + H+ + beta-D-Fructose 6-phosphate  (cytoplasm)
   Genes: NGK1
   Note: added after new annotation (PR #142)

26. ATP:beta-D-glucose 6-phosphotransferase (r_4284)
   ATP + beta-D-Glucose → ADP + H+ + beta-D-Glucose 6-phosphate  (cytoplasm)
   Genes: NGK1
   Note: added after new annotation (PR #142)

27. alpha-D-Glucose 6-phosphate ketol-isomerase (r_4288)
   alpha-D-Glucose 6-phosphate ⇌ beta-D-Glucose 6-phosphate  (cytoplasm)
   Genes: YMR099C
   Note: added after new annotation (PR #142)

28. ATP:alpha-D-glucose 6-phosphotransferase (r_4285)
   ATP + alpha-D-Glucose → ADP + H+ + alpha-D-Glucose 6-phosphate  (cytoplasm)
   Genes: NGK1
   Note: added after new annotation (PR #142)

29. ATP:D-glucosamine 6-phosphotransferase (r_4286)
   ATP + D-Glucosamine → ADP + alpha-D-glucosamine 6-phosphate + H+  (cytoplasm)
   Genes: NGK1
   Note: added after new annotation (PR #142)

30. ATP:D-fructose 6-phosphotransferase (r_4287)
   ATP + beta-D-Fructose → ADP + H+ + beta-D-Fructose 6-phosphate  (cytoplasm)
   Genes: NGK1
   Note: added after new annotation (PR #142)

31. phosphofructokinase (s7p) (r_0887)
   ATP + sedoheptulose 7-phosphate → ADP + H+ + sedoheptulose 1,7-bisphosphate  (cytoplasm)
   Genes: PFK1 and PFK2

32. sedoheptulose bisphosphatase (r_2126)
   H2O + sedoheptulose 1,7-bisphosphate → phosphate + sedoheptulose 7-phosphate  (cytoplasm)
   Genes: SHB17
   Note: model.S(610,855) curated (PR #222)

Genes: ADH2, ADH4, ADH3, ALD6, ALD4, FBA1, GPM1, ERR2, ENO1, ENO2, ERR3, ERR1, PGI1, TDH3, TDH1, TDH2, NGK1, HXK1, HXK2, GLK1, EMI2, PFK1, PFK2, PGK1, YOR283W, PDC6, PDC1, PDC5, PDB1, PDA1, LPD1, PDX1, LAT1, CDC19, PYK2, TPI1, ADH5, ADH1, HFD1, ALD2, ALD5, SHB17, YMR099C